Lysine metabolism in Escherichia coli 90 0039
Subsystem of AGORA2 Escherichia coli 90 0039, a genome-scale metabolic model of Escherichia coli 90 0039, version 2.01. It holds 22 reactions and 23 genes.

reaction | equation | compartment | EC | gene rule | PMID
ACCOALYS2: Lysine biosynthesis AAA pathway 2/AcetylCoA to Lysine | N2-Acetyl-L-aminoadipyl-delta-phosphate + Nicotinamide adenine dinucleotide phosphate - reduced → N2-Acetyl-L-aminoadipate semialdehyde + Nicotinamide adenine dinucleotide phosphate + hydrogenphosphate | cytosol | - | WP_000799956.1 or BC82_RS06125 | -
CELYSOR: N2-(D-1-carboxylethyl)-L-lysine:NADP+ oxidoreductase (L-lysine-forming) | Water + Lysopine + Nicotinamide adenine dinucleotide phosphate ⇌ proton + L-lysine + Nicotinamide adenine dinucleotide phosphate - reduced + Pyruvate | cytosol | - | WP_001301911.1 or BC82_RS23155 | -
HMCRNc: Formation of Homocitrulline | Carbamoyl phosphate + L-lysine ⇌ proton + Homocitrulline + hydrogenphosphate | cytosol | - | WP_001502894.1 | -
LYSAM: Lysine 2,3-aminomutase (EC 5.4.3.2) | L-lysine ⇌ (3S)-3,6-Diaminohexanoate | cytosol | 5.4.3.2 | BC82_RS02225 | -
LYSDC: lysine decarboxylase | proton + L-lysine → 1,5-Diaminopentane + Carbon dioxide | cytosol | 4.1.1.18 | (WP_001295380.1 or WP_000978640.1) or BC82_RS02300 or BC82_RS24710 | -
DAPAT: Cadaverine aminotranferase | 1,5-Diaminopentane + 2-Oxoglutarate → L-glutamate + Water + proton + Piperideine | cytosol | - | - | -
APTNAT: 5-aminopentanoate:2-oxoglutarate aminotransferase | 5-Aminopentanoate + 2-Oxoglutarate ⇌ L-glutamate + 5-Oxopentanoate | cytosol | 2.6.1.48 | - | -
SDPTA: succinyldiaminopimelate transaminase | 2-Oxoglutarate + N-Succinyl-LL-2,6-diaminoheptanedioate ⇌ L-glutamate + N-Succinyl-2-L-amino-6-oxoheptanedioate | cytosol | 2.6.1.17 | 1005401.3.4028_8.peg | -
OXPTNDH: glutarate-semialdehyde:NAD+ oxidoreductase | Water + Nicotinamide adenine dinucleotide + 5-Oxopentanoate ⇌ Glutarate + 2 proton + Nicotinamide adenine dinucleotide - reduced | cytosol | 1.2.1.20 | - | -
GLCOAS: glutaryl-CoA synthetase | ATP + Coenzyme A + Glutarate → ADP + glutaryl-CoA(5-) + hydrogenphosphate | cytosol | 6.2.1.6 | - | -
PPRDNDH: Piperideine dehydrogenase | 2 Water + Nicotinamide adenine dinucleotide + Piperideine → 5-Aminopentanoate + proton + Nicotinamide adenine dinucleotide - reduced | cytosol | 1.5.1 | - | -
LYSR: Lysine racemase | L-lysine ⇌ D-lysine | cytosol | - | BC82_RS11350 or BC82_RS03810 | -
DAHAM: D-2,6-Diaminohexanoic acid 5,6-aminomutase | D-lysine ⇌ 2,5-Diaminohexanoate | cytosol | - | WP_000045277.1 | -
4HTHDS: 4-hydroxy-tetrahydrodipicolinate synthase | L-Aspartate 4-semialdehyde + Pyruvate ⇌ 4-hydroxy-tetrahydrodipicolinate + Water + proton | cytosol | - | 1005401.3.3104.peg | -
4HTHDR: 4-hydroxy-tetrahydrodipicolinate reductase | 4-hydroxy-tetrahydrodipicolinate + proton + Nicotinamide adenine dinucleotide - reduced ⇌ Water + Nicotinamide adenine dinucleotide + 2,3,4,5-Tetrahydrodipicolinate | cytosol | - | 1005401.3.5229.peg | -
THDPS: tetrahydrodipicolinate succinylase | Water + Succinyl-CoA + 2,3,4,5-Tetrahydrodipicolinate → Coenzyme A + N-Succinyl-2-L-amino-6-oxoheptanedioate | cytosol | 2.3.1.117 | 1005401.3.69.peg | -
DAPDA: N-acetyl-L,L-diaminopimelate deacetylase | Water + N6-Acetyl-LL-2,6-diaminoheptanedioate ⇌ LL-2,6-Diaminoheptanedioate + Acetate | cytosol | 3.5.1.47 | 1005401.3.4574_17.peg | -
DAPE: diaminopimelate epimerase | LL-2,6-Diaminoheptanedioate ⇌ meso-2,6-Diaminoheptanedioate | cytosol | 5.1.1.7 | WP_001160654.1 or BC82_RS03985 | -
DAPDC: diaminopimelate decarboxylase | meso-2,6-Diaminoheptanedioate + proton → Carbon dioxide + L-lysine | cytosol | 4.1.1.20 | 1005401.3.2777_21.peg | -
HMR_6975: HMR 6975 | S-Adenosyl-L-methionine + Peptidyl-L-lysine → Protein N6-Methyl-L-Lysine + S-Adenosyl-L-homocysteine | cytosol | 2.1.1.43 | BC82_RS11875 | -
HMR_6976: S-Adenosyl-L-Methionine:Cytochrome-C-L-Lysine N6-Methyltransferase | Protein N6-Methyl-L-Lysine + S-Adenosyl-L-methionine → Protein N6,N6-dimethyl-L-lysine + S-Adenosyl-L-homocysteine | cytosol | 2.1.1.43 | BC82_RS11875 | -
SDPDS: succinyl-diaminopimelate desuccinylase | Water + N-Succinyl-LL-2,6-diaminoheptanedioate → LL-2,6-Diaminoheptanedioate + Succinate | cytosol | 3.5.1.18 | 1005401.3.3097.peg | -

Genes: 1005401.3.5229.peg, 1005401.3.3104.peg, WP_000799956.1, BC82_RS06125, WP_001301911.1, BC82_RS23155, WP_000045277.1, 1005401.3.4574_17.peg, 1005401.3.2777_21.peg, WP_001160654.1, BC82_RS03985, WP_001502894.1, BC82_RS11875, BC82_RS02225, WP_001295380.1, WP_000978640.1, BC82_RS02300, BC82_RS24710, BC82_RS11350, BC82_RS03810, 1005401.3.3097.peg, 1005401.3.4028_8.peg, 1005401.3.69.peg